One subsystem of fluxes_TFA_aerobic (danielpgp1012/Systems-Biology), a genome-scale metabolic model of Escherichia coli str. K-12 substr. MG1655: 3 reactions and 7 genes.

reaction | equation | compartment | EC | gene rule | PMID
ATP maintenance requirement | ATP + H2O => ADP + H+ + Phosphate | cytosol | 3.6.1.15, 3.6.1.3, 3.6.1.5 | - | -
Flavodoxin reductase (NADPH) | 2 flavodoxin semi oxidized + H+ + Nicotinamide adenine dinucleotide phosphate - reduced => 2 Flavodoxin reduced + Nicotinamide adenine dinucleotide phosphate | cytosol | - | (fldA and fpr) or (fldB and fpr) | -
Hydrogen peroxide reductase (thioredoxin) | Hydrogen peroxide + Reduced thioredoxin => 2 H2O + Oxidized thioredoxin | cytosol | 1.11.1.15, 1.11.1.16 | (bcp and trxA) or (bcp and trxC) or btuE | -

Genes: fldA, fpr, fldB, bcp, trxA, trxC, btuE

Subsystem: Unassigned